One subsystem of AGORA2 Erysipelotrichaceae bacterium sp 3 1 53, a genome-scale metabolic model of Erysipelotrichaceae bacterium sp 3 1 53, version 2.01: 7 reactions and 7 genes.

1. 4-amino-5-hydroxymethyl-2-methylpyrimidine synthetase
   5-amino-1-(5-phospho-D-ribosyl)imidazole + H2O => 4-Amino-5-hydroxymethyl-2-methylpyrimidine + glycolaldehyde + 0.5 O2 + phosphate  (cytosol)
   Genes: 658659.3.peg.3128

2. hydroxymethylpyrimidine kinase (ATP), EC 2.7.1.49
   4-Amino-5-hydroxymethyl-2-methylpyrimidine + ATP => 4-Amino-2-methyl-5-phosphomethylpyrimidine + ADP + H+  (cytosol)
   Genes: 658659.3.peg.3263

3. phosphomethylpyrimidine kinase, EC 2.7.4.7
   4-Amino-2-methyl-5-phosphomethylpyrimidine + ATP => 2-Methyl-4-amino-5-hydroxymethylpyrimidine diphosphate + ADP  (cytosol)
   Genes: 658659.3.peg.3263

4. thiamine-phosphate diphosphorylase, EC 2.5.1.3
   2-Methyl-4-amino-5-hydroxymethylpyrimidine diphosphate + 4-Methyl-5-(2-phosphoethyl)-thiazole + H+ => Diphosphate + Thiamin monophosphate  (cytosol)
   Genes: 658659.3.peg.671

5. hydroxyethylthiazole kinase, EC 2.7.1.50
   4-Methyl-5-(2-hydroxyethyl)-thiazole + ATP => 4-Methyl-5-(2-phosphoethyl)-thiazole + ADP + H+  (cytosol)
   Genes: 658659.3.peg.670

6. thiazole phosphate synthesis
   ATP + L-cysteine + 1-deoxy-D-xylulose 5-phosphate + L-tyrosine => 4-Hydroxy-benzyl alcohol + 4-Methyl-5-(2-phosphoethyl)-thiazole + L-alanine + AMP + CO2 + H2O + H+ + Diphosphate  (cytosol)
   Genes: 658659.3.peg.1420 and 658659.3.peg.1421

7. Thiamin Pyrophosphokinase (Ec 2.7.6.2)
   ATP + Thiamin => AMP + H+ + Thiamine diphosphate  (cytosol)
   Genes: 658659.3.peg.2470

Genes: 658659.3.peg.3128, 658659.3.peg.670, 658659.3.peg.3263, 658659.3.peg.1420, 658659.3.peg.1421, 658659.3.peg.2470, 658659.3.peg.671

Subsystem: Thiamine metabolism